A KEGG organism pathway
Organism: Methanosarcina barkeri 3 (Prokaryotes > Archaea > Methanobacteriota > Methanosarcina) (part 1 of 2)
Projected from a reference pathway through KEGG orthologs, so not all of it need apply to this organism.

Reaction sequence 1
1) 2-Oxoglutarate + Acetyl-CoA <=> (R)-2-Hydroxybutane-1,2,4-tricarboxylate. Acetyl-CoA + H2O + 2-Oxoglutarate <=> (R)-2-Hydroxybutane-1,2,4-tricarboxylate + CoA (R00271, EC 2.3.3.14). Catalysed by methanogen homocitrate synthase: MSBR3_1047.
2) (R)-2-Hydroxybutane-1,2,4-tricarboxylate <=> (Z)-But-1-ene-1,2,4-tricarboxylate. (R)-2-Hydroxybutane-1,2,4-tricarboxylate <=> (Z)-But-1-ene-1,2,4-tricarboxylate + H2O (R03444, EC 4.2.1.114). Catalysed by methanogen homoaconitase large subunit: MSBR3_1673; methanogen homoaconitase small subunit: MSBR3_1018, MSBR3_2760.
3) (Z)-But-1-ene-1,2,4-tricarboxylate <=> Homoisocitrate. Homoisocitrate <=> (Z)-But-1-ene-1,2,4-tricarboxylate + H2O (R04371, EC 4.2.1.114). Catalysed by methanogen homoaconitase large subunit: MSBR3_1673; methanogen homoaconitase small subunit: MSBR3_1018, MSBR3_2760.
Alternative to steps 2-3: (R)-2-Hydroxybutane-1,2,4-tricarboxylate <=> Homoisocitrate (R09720, EC 4.2.1.114). Catalysed by methanogen homoaconitase large subunit: MSBR3_1673; methanogen homoaconitase small subunit: MSBR3_1018, MSBR3_2760.
4) Homoisocitrate <=> 2-Oxoadipate. Homoisocitrate + NAD+ <=> 2-Oxoadipate + CO2 + NADH + H+ (R01934, EC 1.1.1.87). Catalysed by methanogen homoisocitrate dehydrogenase: MSBR3_2764.
5) 2-Oxoadipate + Acetyl-CoA <=> (R)-(Homo)2-citrate. 2-Oxoadipate + Acetyl-CoA + H2O <=> (R)-(Homo)2-citrate + CoA (R08331, EC 2.3.3.-). Catalysed by methanogen homocitrate synthase: MSBR3_1047.
6) (R)-(Homo)2-citrate <=> cis-(Homo)2-aconitate. (R)-(Homo)2-citrate <=> cis-(Homo)2-aconitate + H2O (R10392, EC 4.2.1.114). Catalysed by methanogen homoaconitase large subunit: MSBR3_1673; methanogen homoaconitase small subunit: MSBR3_1018, MSBR3_2760.
7) cis-(Homo)2-aconitate <=> (-)-threo-Iso(homo)2-citrate. cis-(Homo)2-aconitate + H2O <=> (-)-threo-Iso(homo)2-citrate (R10393, EC 4.2.1.114). Catalysed by methanogen homoaconitase large subunit: MSBR3_1673; methanogen homoaconitase small subunit: MSBR3_1018, MSBR3_2760.
Alternative to steps 6-7: (R)-(Homo)2-citrate <=> (-)-threo-Iso(homo)2-citrate (R10391, EC 4.2.1.114). Catalysed by methanogen homoaconitase large subunit: MSBR3_1673; methanogen homoaconitase small subunit: MSBR3_1018, MSBR3_2760.
8) (-)-threo-Iso(homo)2-citrate <=> 2-Oxopimelate. (-)-threo-Iso(homo)2-citrate + NAD+ <=> 2-Oxopimelate + CO2 + NADH + H+ (R08214, EC 1.1.1.-). Catalysed by methanogen homoisocitrate dehydrogenase: MSBR3_2764.
9) 2-Oxopimelate + Acetyl-CoA <=> (R)-(Homo)3-citrate. 2-Oxopimelate + Acetyl-CoA + H2O <=> (R)-(Homo)3-citrate + CoA (R08332, EC 2.3.3.-). Catalysed by methanogen homocitrate synthase: MSBR3_1047.
10) (R)-(Homo)3-citrate <=> cis-(Homo)3-aconitate. (R)-(Homo)3-citrate <=> cis-(Homo)3-aconitate + H2O (R10395, EC 4.2.1.114). Catalysed by methanogen homoaconitase large subunit: MSBR3_1673; methanogen homoaconitase small subunit: MSBR3_1018, MSBR3_2760.
11) cis-(Homo)3-aconitate <=> (-)-threo-Iso(homo)3-citrate. cis-(Homo)3-aconitate + H2O <=> (-)-threo-Iso(homo)3-citrate (R10396, EC 4.2.1.114). Catalysed by methanogen homoaconitase large subunit: MSBR3_1673; methanogen homoaconitase small subunit: MSBR3_1018, MSBR3_2760.
Alternative to steps 10-11: (R)-(Homo)3-citrate <=> (-)-threo-Iso(homo)3-citrate (R10394, EC 4.2.1.114). Catalysed by methanogen homoaconitase large subunit: MSBR3_1673; methanogen homoaconitase small subunit: MSBR3_1018, MSBR3_2760.
12) (-)-threo-Iso(homo)3-citrate <=> 2-Oxosuberate. (-)-threo-Iso(homo)3-citrate + NAD+ <=> 2-Oxosuberate + CO2 + NADH + H+ (R08215, EC 1.1.1.-). Catalysed by methanogen homoisocitrate dehydrogenase: MSBR3_2764.

Reaction sequence 2
1) CO2 <=> Formylmethanofuran. Formylmethanofuran + 2 Oxidized ferredoxin + H2O <=> Methanofuran + 2 Reduced ferredoxin + CO2 + 2 H+ (R03015, EC 1.2.7.12). Catalysed by formylmethanofuran dehydrogenase subunit A: MSBR3_0156, MSBR3_2178; formylmethanofuran dehydrogenase subunit B: MSBR3_0153, MSBR3_0801, MSBR3_1837, MSBR3_2181; formylmethanofuran dehydrogenase subunit C: MSBR3_0155, MSBR3_2179; formylmethanofuran dehydrogenase subunit D: MSBR3_0154, MSBR3_0802, MSBR3_2180; 4Fe-4S ferredoxin: MSBR3_0157, MSBR3_0797, MSBR3_2177; 4Fe-4S ferredoxin: MSBR3_0800; formylmethanofuran dehydrogenase subunit E: MSBR3_0158, MSBR3_2067, MSBR3_2176.
2) Formylmethanofuran <=> 5-Formyl-5,6,7,8-tetrahydromethanopterin. Formylmethanofuran + 5,6,7,8-Tetrahydromethanopterin <=> Methanofuran + 5-Formyl-5,6,7,8-tetrahydromethanopterin (R03390, EC 2.3.1.101). Catalysed by formylmethanofuran--tetrahydromethanopterin N-formyltransferase: MSBR3_3472.
3) 5-Formyl-5,6,7,8-tetrahydromethanopterin <=> 5,10-Methenyltetrahydromethanopterin. 5,10-Methenyltetrahydromethanopterin + H2O <=> 5-Formyl-5,6,7,8-tetrahydromethanopterin + H+ (R03464, EC 3.5.4.27). Catalysed by methenyltetrahydromethanopterin cyclohydrolase: MSBR3_0457.
4) 5,10-Methenyltetrahydromethanopterin <=> 5,10-Methylenetetrahydromethanopterin. 5,10-Methylenetetrahydromethanopterin + Coenzyme F420 + H+ <=> 5,10-Methenyltetrahydromethanopterin + Reduced coenzyme F420 (R04456, EC 1.5.98.1). Catalysed by methylenetetrahydromethanopterin dehydrogenase: MSBR3_3304.
5) 5,10-Methylenetetrahydromethanopterin <=> 5-Methyl-5,6,7,8-tetrahydromethanopterin. 5,10-Methylenetetrahydromethanopterin + Reduced coenzyme F420 <=> 5-Methyl-5,6,7,8-tetrahydromethanopterin + Coenzyme F420 (R04464, EC 1.5.98.2). Catalysed by 5,10-methylenetetrahydromethanopterin reductase: MSBR3_0245, MSBR3_2771.
6) 5-Methyl-5,6,7,8-tetrahydromethanopterin + Coenzyme M => 2-(Methylthio)ethanesulfonate. 5-Methyl-5,6,7,8-tetrahydromethanopterin + Coenzyme M + 2 Sodium cation(side 1) <=> 5,6,7,8-Tetrahydromethanopterin + 2-(Methylthio)ethanesulfonate + 2 Sodium cation(side 2) (R04347, EC 7.2.1.4). Catalysed by tetrahydromethanopterin S-methyltransferase subunit A: MSBR3_0127, MSBR3_2146, MSBR3_2456; tetrahydromethanopterin S-methyltransferase subunit B: MSBR3_2147; tetrahydromethanopterin S-methyltransferase subunit C: MSBR3_2148; tetrahydromethanopterin S-methyltransferase subunit D: MSBR3_2149; tetrahydromethanopterin S-methyltransferase subunit E: MSBR3_2150; tetrahydromethanopterin S-methyltransferase subunit F: MSBR3_2145; tetrahydromethanopterin S-methyltransferase subunit G: MSBR3_2144; tetrahydromethanopterin S-methyltransferase subunit H: MSBR3_2143, MSBR3_2457.
7) 2-(Methylthio)ethanesulfonate + Coenzyme B <=> Methane + Coenzyme M 7-mercaptoheptanoylthreonine-phosphate heterodisulfide. Coenzyme B + 2-(Methylthio)ethanesulfonate <=> Coenzyme M 7-mercaptoheptanoylthreonine-phosphate heterodisulfide + Methane (R04541, EC 2.8.4.1). Catalysed by methyl-coenzyme M reductase alpha subunit: MSBR3_2340; methyl-coenzyme M reductase beta subunit: MSBR3_2344; methyl-coenzyme M reductase gamma subunit: MSBR3_2341.
8) Coenzyme M 7-mercaptoheptanoylthreonine-phosphate heterodisulfide <=> Coenzyme B + Coenzyme M. Coenzyme B + Coenzyme M + 2 Oxidized ferredoxin <=> Coenzyme M 7-mercaptoheptanoylthreonine-phosphate heterodisulfide + 2 Reduced ferredoxin + 2 H+ (R11931, EC 1.8.7.3). Catalysed by heterodisulfide reductase subunit A2: MSBR3_0798; heterodisulfide reductase subunit B2: MSBR3_3156; heterodisulfide reductase subunit C2: MSBR3_3157; heterodisulfide reductase subunit A1: MSBR3_1666; heterodisulfide reductase subunit B1: MSBR3_1668; heterodisulfide reductase subunit C1: MSBR3_1667. Alternatively: Coenzyme M 7-mercaptoheptanoylthreonine-phosphate heterodisulfide + Dihydromethanophenazine <=> Coenzyme B + Coenzyme M + Methanophenazine (R04540, EC 1.8.98.1). Catalysed by heterodisulfide reductase subunit D: MSBR3_1888; heterodisulfide reductase subunit E: MSBR3_1887. Alternatively: Coenzyme B + Coenzyme M + 2 Coenzyme F420 + 2 Reduced ferredoxin + 2 H+ <=> Coenzyme M 7-mercaptoheptanoylthreonine-phosphate heterodisulfide + 2 Reduced coenzyme F420 + 2 Oxidized ferredoxin (R11928, EC 1.8.98.4). Catalysed by heterodisulfide reductase subunit A2: MSBR3_0798; heterodisulfide reductase subunit B2: MSBR3_3156; heterodisulfide reductase subunit C2: MSBR3_3157. Alternatively: Coenzyme B + Coenzyme M + 2 Reduced ferredoxin + 2 H+ <=> Coenzyme M 7-mercaptoheptanoylthreonine-phosphate heterodisulfide + 2 Oxidized ferredoxin + 2 Hydrogen (R11943, EC 1.8.98.5). Catalysed by heterodisulfide reductase subunit A2: MSBR3_0798; heterodisulfide reductase subunit B2: MSBR3_3156; heterodisulfide reductase subunit C2: MSBR3_3157. Alternatively: Coenzyme B + Coenzyme M + 2 Reduced ferredoxin + 2 CO2 + 2 H+ <=> Coenzyme M 7-mercaptoheptanoylthreonine-phosphate heterodisulfide + 2 Oxidized ferredoxin + 2 Formate (R11944, EC 1.8.98.6). Catalysed by heterodisulfide reductase subunit A2: MSBR3_0798; heterodisulfide reductase subunit B2: MSBR3_3156; heterodisulfide reductase subunit C2: MSBR3_3157.

Reaction sequence 3
1) Acetate <=> Acetyl phosphate. ATP + Acetate <=> ADP + Acetyl phosphate (R00315, EC 2.7.2.1). Catalysed by acetate kinase: MSBR3_2535.
2) Acetyl phosphate <=> Acetyl-CoA. Acetyl-CoA + Orthophosphate <=> CoA + Acetyl phosphate (R00230, EC 2.3.1.8). Catalysed by phosphate acetyltransferase: MSBR3_2536.
Alternative to steps 1-2: Acetate <=> Acetyl-CoA. ATP + Acetate + CoA <=> AMP + Diphosphate + Acetyl-CoA (R00235, EC 6.2.1.1). Catalysed by acetyl-CoA synthetase: MSBR3_1067.
3) Acetyl-CoA <=> 5-Methyl-5,6,7,8-tetrahydromethanopterin. Acetyl-CoA + 5,6,7,8-Tetrahydromethanopterin <=> CoA + 5-Methyl-5,6,7,8-tetrahydromethanopterin + CO (R09096). Catalysed by acetyl-CoA decarbonylase/synthase, CODH/ACS complex subunit beta: MSBR3_2713, MSBR3_2953; acetyl-CoA decarbonylase/synthase, CODH/ACS complex subunit delta: MSBR3_2711, MSBR3_2951; acetyl-CoA decarbonylase/synthase, CODH/ACS complex subunit gamma: MSBR3_2710, MSBR3_2950.
4) 5-Methyl-5,6,7,8-tetrahydromethanopterin + Coenzyme M => 2-(Methylthio)ethanesulfonate. Reaction R04347 (MSBR3_0127, MSBR3_2146, MSBR3_2456, MSBR3_2147, MSBR3_2148, MSBR3_2149, MSBR3_2150, MSBR3_2145, MSBR3_2144, MSBR3_2143, MSBR3_2457), as in step 6 of reaction sequence 2.
5) 2-(Methylthio)ethanesulfonate + Coenzyme B <=> Methane + Coenzyme M 7-mercaptoheptanoylthreonine-phosphate heterodisulfide. Reaction R04541 (MSBR3_2340, MSBR3_2344, MSBR3_2341), as in step 7 of reaction sequence 2.
6) Coenzyme M 7-mercaptoheptanoylthreonine-phosphate heterodisulfide <=> Coenzyme B + Coenzyme M. Reaction R11931 (MSBR3_0798, MSBR3_3156, MSBR3_3157, MSBR3_1666, MSBR3_1668, MSBR3_1667), as in step 8 of reaction sequence 2. Alternatively: Reaction R04540 (MSBR3_1888, MSBR3_1887), as in step 8 of reaction sequence 2. Alternatively: Reaction R11928 (MSBR3_0798, MSBR3_3156, MSBR3_3157), as in step 8 of reaction sequence 2. Alternatively: Reaction R11943 (MSBR3_0798, MSBR3_3156, MSBR3_3157), as in step 8 of reaction sequence 2. Alternatively: Reaction R11944 (MSBR3_0798, MSBR3_3156, MSBR3_3157), as in step 8 of reaction sequence 2.

Reaction sequence 4
1) Methylamine <=> 2-(Methylthio)ethanesulfonate. Methylamine + Coenzyme M <=> Ammonia + 2-(Methylthio)ethanesulfonate (R09998, EC 2.1.1.247, 2.1.1.248). Catalysed by [methyl-Co(III) methylamine-specific corrinoid protein]:coenzyme M methyltransferase: MSBR3_2280; methylamine---corrinoid protein Co-methyltransferase: MSBR3_0508, MSBR3_2282, MSBR3_2284; monomethylamine corrinoid protein: MSBR3_0509, MSBR3_2281, MSBR3_2283.
2) New starting compound: Dimethylamine <=> 2-(Methylthio)ethanesulfonate. Dimethylamine + Coenzyme M <=> 2-(Methylthio)ethanesulfonate + Methylamine (R09999, EC 2.1.1.247, 2.1.1.249). Catalysed by [methyl-Co(III) methylamine-specific corrinoid protein]:coenzyme M methyltransferase: MSBR3_2280; dimethylamine---corrinoid protein Co-methyltransferase: MSBR3_0479, MSBR3_0618, MSBR3_1955; dimethylamine corrinoid protein: MSBR3_0478, MSBR3_0619, MSBR3_1950.
3) New starting compound: Trimethylamine <=> 2-(Methylthio)ethanesulfonate. Trimethylamine + Coenzyme M <=> 2-(Methylthio)ethanesulfonate + Dimethylamine (R09124, EC 2.1.1.247, 2.1.1.250). Catalysed by [methyl-Co(III) methylamine-specific corrinoid protein]:coenzyme M methyltransferase: MSBR3_2280; trimethylamine---corrinoid protein Co-methyltransferase: MSBR3_1951; trimethylamine corrinoid protein: MSBR3_1501, MSBR3_1952.
4) 2-(Methylthio)ethanesulfonate + Coenzyme B <=> Methane + Coenzyme M 7-mercaptoheptanoylthreonine-phosphate heterodisulfide. Reaction R04541 (MSBR3_2340, MSBR3_2344, MSBR3_2341), as in step 7 of reaction sequence 2.
5) Coenzyme M 7-mercaptoheptanoylthreonine-phosphate heterodisulfide <=> Coenzyme B. Reaction R11931 (MSBR3_0798, MSBR3_3156, MSBR3_3157, MSBR3_1666, MSBR3_1668, MSBR3_1667), as in step 8 of reaction sequence 2. Alternatively: Reaction R04540 (MSBR3_1888, MSBR3_1887), as in step 8 of reaction sequence 2. Alternatively: Reaction R11928 (MSBR3_0798, MSBR3_3156, MSBR3_3157), as in step 8 of reaction sequence 2. Alternatively: Reaction R11943 (MSBR3_0798, MSBR3_3156, MSBR3_3157), as in step 8 of reaction sequence 2. Alternatively: Reaction R11944 (MSBR3_0798, MSBR3_3156, MSBR3_3157), as in step 8 of reaction sequence 2.

Reaction sequence 5
1) 5-Amino-6-(1-D-ribitylamino)uracil <=> 5-Amino-5-(4-hydroxybenzyl)-6-(D-ribitylimino)-5,6-dihydrouracil. 5-Amino-6-(1-D-ribitylamino)uracil + L-Tyrosine + S-Adenosyl-L-methionine <=> 5-Amino-5-(4-hydroxybenzyl)-6-(D-ribitylimino)-5,6-dihydrouracil + Iminoglycine + L-Methionine + 5'-Deoxyadenosine (R12161, EC 2.5.1.147). Catalysed by 5-amino-6-(D-ribitylamino)uracil---L-tyrosine 4-hydroxyphenyl transferase: MSBR3_1291, MSBR3_1292.
2) 5-Amino-5-(4-hydroxybenzyl)-6-(D-ribitylimino)-5,6-dihydrouracil <=> 7,8-Didemethyl-8-hydroxy-5-deazariboflavin. 5-Amino-5-(4-hydroxybenzyl)-6-(D-ribitylimino)-5,6-dihydrouracil + S-Adenosyl-L-methionine <=> 7,8-Didemethyl-8-hydroxy-5-deazariboflavin + Ammonia + L-Methionine + 5'-Deoxyadenosine (R12162, EC 4.3.1.32). Catalysed by 7,8-didemethyl-8-hydroxy-5-deazariboflavin synthase: MSBR3_1290.
3) New starting compound: (2S)-2-Phospholactate <=> (2S)-Lactyl-2-diphospho-5'-guanosine. (2S)-2-Phospholactate + GTP <=> (2S)-Lactyl-2-diphospho-5'-guanosine + Diphosphate (R09397, EC 2.7.7.68). Catalysed by 2-phospho-L-lactate/phosphoenolpyruvate guanylyltransferase: MSBR3_1293.
4) (2S)-Lactyl-2-diphospho-5'-guanosine + 7,8-Didemethyl-8-hydroxy-5-deazariboflavin <=> Coenzyme F420-0. 7,8-Didemethyl-8-hydroxy-5-deazariboflavin + (2S)-Lactyl-2-diphospho-5'-guanosine <=> Coenzyme F420-0 + GMP (R09398, EC 2.7.8.28). Catalysed by LPPG:FO 2-phospho-L-lactate transferase: MSBR3_1916.
5) Coenzyme F420-0 <=> Coenzyme F420-1. Coenzyme F420-0 + GTP + L-Glutamate <=> Coenzyme F420-1 + GDP + Orthophosphate (R09399, EC 6.3.2.31). Catalysed by coenzyme F420-0:L-glutamate ligase / coenzyme F420-1:gamma-L-glutamate ligase: MSBR3_2293.
6) Coenzyme F420-1 <=> Coenzyme F420. Coenzyme F420-1 + GTP + L-Glutamate <=> Coenzyme F420 + GDP + Orthophosphate (R09400, EC 6.3.2.34). Catalysed by coenzyme F420-0:L-glutamate ligase / coenzyme F420-1:gamma-L-glutamate ligase: MSBR3_2293.

Reaction sequence 6
1) Sirohydrochlorin <=> Nickel-sirohydrochlorin. Sirohydrochlorin + Nickel(2+) <=> Nickel-sirohydrochlorin + 2 H+ (R11626, EC 4.99.1.11). Catalysed by sirohydrochlorin cobalto/nickelchelatase: MSBR3_2859.
2) Nickel-sirohydrochlorin <=> Nickel-sirohydrochlorin a,c-diamide. Nickel-sirohydrochlorin + 2 ATP + 2 L-Glutamine + 2 H2O <=> Nickel-sirohydrochlorin a,c-diamide + 2 ADP + 2 L-Glutamate + 2 Orthophosphate (R11627, EC 6.3.5.12). Catalysed by Ni-sirohydrochlorin a,c-diamide synthase: MSBR3_2863.
3) Nickel-sirohydrochlorin a,c-diamide <=> 15,17(3)-Seco-F430-17(3)-acid. ATP + Nickel-sirohydrochlorin a,c-diamide + 3 Reduced acceptor + H2O <=> ADP + Orthophosphate + 15,17(3)-Seco-F430-17(3)-acid + 3 Acceptor (R11628, EC 6.3.3.7). Catalysed by Ni-sirohydrochlorin a,c-diamide reductive cyclase subunit CfbC: MSBR3_2862; Ni-sirohydrochlorin a,c-diamide reductive cyclase subunit CfbD: MSBR3_2861.
4) 15,17(3)-Seco-F430-17(3)-acid <=> Coenzyme F430. 15,17(3)-Seco-F430-17(3)-acid + ATP <=> Coenzyme F430 + ADP + Orthophosphate (R11629, EC 6.4.1.9). Catalysed by coenzyme F430 synthetase: MSBR3_2860.

Reaction sequence 7
1) CO2 <=> CO. CO + H2O + 2 Oxidized ferredoxin <=> CO2 + 2 Reduced ferredoxin + 2 H+ (R07157, EC 1.2.7.4). Catalysed by anaerobic carbon-monoxide dehydrogenase, CODH/ACS complex subunit alpha: MSBR3_2715, MSBR3_2955; anaerobic carbon-monoxide dehydrogenase, CODH/ACS complex subunit epsilon: MSBR3_2714, MSBR3_2954; anaerobic carbon-monoxide dehydrogenase iron sulfur subunit: MSBR3_0094; anaerobic carbon-monoxide dehydrogenase catalytic subunit: MSBR3_0095.
2) CO <=> Acetyl-CoA. Reaction R09096 (MSBR3_2713, MSBR3_2953, MSBR3_2711, MSBR3_2951, MSBR3_2710, MSBR3_2950), as in step 3 of reaction sequence 3. Alternatively: Acetyl-CoA + Tetrahydrosarcinapterin <=> CoA + 5-Methyl-H4SPT + CO (R10219). Catalysed by acetyl-CoA decarbonylase/synthase, CODH/ACS complex subunit beta: MSBR3_2713, MSBR3_2953; acetyl-CoA decarbonylase/synthase, CODH/ACS complex subunit delta: MSBR3_2711, MSBR3_2951; acetyl-CoA decarbonylase/synthase, CODH/ACS complex subunit gamma: MSBR3_2710, MSBR3_2950.

Reaction sequence 8
1) D-Fructose 6-phosphate <=> D-arabino-Hex-3-ulose 6-phosphate. D-arabino-Hex-3-ulose 6-phosphate <=> D-Fructose 6-phosphate (R05339, EC 5.3.1.27). Catalysed by 6-phospho-3-hexuloisomerase: MSBR3_0600; 3-hexulose-6-phosphate synthase / 6-phospho-3-hexuloisomerase: MSBR3_3372.
2) D-arabino-Hex-3-ulose 6-phosphate <=> D-Ribulose 5-phosphate. D-Ribulose 5-phosphate + Formaldehyde <=> D-arabino-Hex-3-ulose 6-phosphate (R05338, EC 4.1.2.43). Catalysed by bifunctional enzyme Fae/Hps: MSBR3_2375; 3-hexulose-6-phosphate synthase / 6-phospho-3-hexuloisomerase: MSBR3_3372.
3) D-Ribulose 5-phosphate <=> D-Ribose 5-phosphate. D-Ribose 5-phosphate <=> D-Ribulose 5-phosphate (R01056, EC 5.3.1.6). Catalysed by ribose 5-phosphate isomerase A: MSBR3_0196.

Reaction sequence 9
1) Phosphoenolpyruvate + CO2 <=> Oxaloacetate. Orthophosphate + Oxaloacetate <=> H2O + Phosphoenolpyruvate + CO2 (R00345, EC 4.1.1.31). Catalysed by phosphoenolpyruvate carboxylase: MSBR3_0916.
2) Oxaloacetate <=> (S)-Malate. (S)-Malate + NAD+ <=> Oxaloacetate + NADH + H+ (R00342, EC 1.1.1.37). Catalysed by malate dehydrogenase: MSBR3_1756.

Reaction sequence 10 (genes listed for only part of it)
1) Acetyl-CoA <=> Pyruvate. 2 Reduced ferredoxin + Acetyl-CoA + CO2 + 2 H+ <=> 2 Oxidized ferredoxin + Pyruvate + CoA (R01196, EC 1.2.7.1, 1.2.7.11). Catalysed by pyruvate ferredoxin oxidoreductase alpha subunit: MSBR3_3454; pyruvate ferredoxin oxidoreductase beta subunit: MSBR3_0188, MSBR3_3455; pyruvate ferredoxin oxidoreductase delta subunit: MSBR3_3453; pyruvate ferredoxin oxidoreductase gamma subunit: MSBR3_3452; 2-oxoglutarate/2-oxoacid ferredoxin oxidoreductase subunit alpha: MSBR3_1133; 2-oxoglutarate/2-oxoacid ferredoxin oxidoreductase subunit beta: MSBR3_1132.
2) Pyruvate <=> Phosphoenolpyruvate. ATP + Pyruvate + H2O <=> AMP + Phosphoenolpyruvate + Orthophosphate (R00199, EC 2.7.9.2). Catalysed by pyruvate, water dikinase: MSBR3_1126. Alternatively: ATP + Pyruvate + Orthophosphate <=> AMP + Phosphoenolpyruvate + Diphosphate (R00206, EC 2.7.9.1). Catalysed by pyruvate, orthophosphate dikinase: MSBR3_2032.
3) Phosphoenolpyruvate <=> Oxaloacetate. Reaction R00345 (MSBR3_0916), as in step 1 of reaction sequence 9.
Alternative to steps 2-3: Pyruvate <=> Oxaloacetate. ATP + Pyruvate + HCO3- <=> ADP + Orthophosphate + Oxaloacetate (R00344, EC 6.4.1.1). Catalysed by pyruvate carboxylase subunit A: MSBR3_1876; pyruvate carboxylase subunit B: MSBR3_1875.
4) Oxaloacetate <=> (S)-Malate. Reaction R00342 (MSBR3_1756), as in step 2 of reaction sequence 9.
5) (S)-Malate <=> Fumarate. (S)-Malate <=> Fumarate + H2O (R01082, EC 4.2.1.2). Catalysed by fumarate hydratase subunit alpha: MSBR3_0961; fumarate hydratase subunit beta: MSBR3_0960.
6) Fumarate <=> Succinate. Reaction R02164 or R00402. No gene is listed for this step.
7) Succinate <=> Succinyl-CoA. Reaction R00405. No gene is listed for this step.
8) Succinyl-CoA <=> 2-Oxoglutarate. 2 Reduced ferredoxin + Succinyl-CoA + CO2 + 2 H+ <=> 2 Oxidized ferredoxin + 2-Oxoglutarate + CoA (R01197, EC 1.2.7.11, 1.2.7.3). Catalysed by 2-oxoglutarate/2-oxoacid ferredoxin oxidoreductase subunit alpha: MSBR3_1133; 2-oxoglutarate/2-oxoacid ferredoxin oxidoreductase subunit beta: MSBR3_1132.
9) 2-Oxoglutarate <=> Isocitrate. Reaction R00267. No gene is listed for this step.
10) Isocitrate <=> cis-Aconitate. Isocitrate <=> cis-Aconitate + H2O (R01900, EC 4.2.1.3). Catalysed by aconitate hydratase: MSBR3_2127.
11) cis-Aconitate <=> Citrate. Citrate <=> cis-Aconitate + H2O (R01325, EC 4.2.1.3). Catalysed by aconitate hydratase: MSBR3_2127.
12) Citrate <=> (3S)-Citryl-CoA. Reaction R01322. No gene is listed for this step.
13) (3S)-Citryl-CoA <=> Oxaloacetate + Acetyl-CoA. Reaction R00354. No gene is listed for this step.

Reaction sequence 11 (genes listed for only part of it)
1) CO2 + D-Ribulose 1,5-bisphosphate <=> 3-Phospho-D-glycerate. D-Ribulose 1,5-bisphosphate + CO2 + H2O <=> 2 3-Phospho-D-glycerate (R00024, EC 4.1.1.39). Catalysed by ribulose-bisphosphate carboxylase large chain: MSBR3_2349.
2) 3-Phospho-D-glycerate <=> 3-Phospho-D-glyceroyl phosphate. ATP + 3-Phospho-D-glycerate <=> ADP + 3-Phospho-D-glyceroyl phosphate (R01512, EC 2.7.2.3). Catalysed by phosphoglycerate kinase: MSBR3_1149, MSBR3_2525.
3) 3-Phospho-D-glyceroyl phosphate <=> D-Glyceraldehyde 3-phosphate. D-Glyceraldehyde 3-phosphate + Orthophosphate + NAD+ <=> 3-Phospho-D-glyceroyl phosphate + NADH + H+ (R01061, EC 1.2.1.59). Catalysed by glyceraldehyde-3-phosphate dehydrogenase (NAD(P)+) (phosphorylating): MSBR3_1050, MSBR3_1146. Alternatively: D-Glyceraldehyde 3-phosphate + Orthophosphate + NADP+ <=> 3-Phospho-D-glyceroyl phosphate + NADPH + H+ (R01063, EC 1.2.1.59). Catalysed by glyceraldehyde-3-phosphate dehydrogenase (NAD(P)+) (phosphorylating): MSBR3_1050, MSBR3_1146.
4) D-Glyceraldehyde 3-phosphate <=> Glycerone phosphate (R01015, EC 5.3.1.1). Catalysed by triosephosphate isomerase (TIM): MSBR3_2374.
5) D-Glyceraldehyde 3-phosphate + Glycerone phosphate <=> D-Fructose 1,6-bisphosphate. D-Fructose 1,6-bisphosphate <=> Glycerone phosphate + D-Glyceraldehyde 3-phosphate (R01068, EC 4.1.2.13). Catalysed by fructose-bisphosphate aldolase / 6-deoxy-5-ketofructose 1-phosphate synthase: MSBR3_2683; fructose-bisphosphate aldolase / 2-amino-3,7-dideoxy-D-threo-hept-6-ulosonate synthase: MSBR3_2087, MSBR3_2364.
6) D-Fructose 1,6-bisphosphate <=> D-Fructose 6-phosphate. D-Fructose 1,6-bisphosphate + H2O <=> D-Fructose 6-phosphate + Orthophosphate (R00762, EC 3.1.3.11). Catalysed by fructose-1,6-bisphosphatase II: MSBR3_2550.
7) D-Fructose 6-phosphate + D-Glyceraldehyde 3-phosphate <=> D-Erythrose 4-phosphate + D-Xylulose 5-phosphate. Reaction R01067. No gene is listed for this step.
8) D-Erythrose 4-phosphate + Glycerone phosphate <=> Sedoheptulose 1,7-bisphosphate. Reaction R01829. No gene is listed for this step.
9) From the product of step 7: D-Erythrose 4-phosphate + D-Fructose 6-phosphate <=> Sedoheptulose 7-phosphate + D-Glyceraldehyde 3-phosphate. Reaction R08575. No gene is listed for this step.
10) From the product of step 8: Sedoheptulose 1,7-bisphosphate <=> Sedoheptulose 7-phosphate. Reaction R01845. No gene is listed for this step.
11) Sedoheptulose 7-phosphate + D-Glyceraldehyde 3-phosphate <=> D-Ribose 5-phosphate + D-Xylulose 5-phosphate. Reaction R01641. No gene is listed for this step.
12) D-Ribose 5-phosphate <=> D-Ribulose 5-phosphate. Reaction R01056 (MSBR3_0196), as in step 3 of reaction sequence 8.

This pathway is Microbial metabolism in diverse environments - Methanosarcina barkeri 3.
KEGG pathway mbak01120
Class: Pathway map
